One subsystem of Shewanella_sp__A9_bc55__testmultiplegenomes_RAST_fbamodel_SEED_model (TheMEMOLab/SalmonMicrobialGenomeAtlas_SMGA), a genome-scale metabolic model of Shewanella sp.: 9 reactions and 9 genes.
The model file names no subsystems; reactions are grouped by the subsystem or pathway that their identifiers have in BiGG, VMH, KEGG or MetaCyc, so a group may be only a fragment of its pathway.

1. D ribulose 5 phosphate formate lyase L 3 4 dihydroxybutan 2 one 4 phosphate forming, EC 4.1.99.12
   D-Ribulose5-phosphate -> Formate + H+ + 3-4-dihydroxy-2-butanone4-phosphate  (cytosol_0)
   Genes: Shewanella_sp._A9_bc55__testmultiplegenomes.RAST.CDS.4339 or Shewanella_sp._A9_bc55__testmultiplegenomes.RAST.CDS.2904

2. 5 amino 6 D ribitylaminouracil butanedionetransferase, EC 2.5.1.78
   4--1-D-Ribitylamino-5-aminouracil + 3-4-dihydroxy-2-butanone4-phosphate -> 2 H2O + Phosphate + H+ + 6-7-Dimethyl-8--1-D-ribityllumazine  (cytosol_0)
   Genes: Shewanella_sp._A9_bc55__testmultiplegenomes.RAST.CDS.4340

3. 6 7 Dimethyl 8 1 D ribityllumazine 6 7 dimethyl 8 1 D ribityllumazine 2 3 butanediyltransferase, EC 2.5.1.9
   H+ + 2 6-7-Dimethyl-8--1-D-ribityllumazine -> Riboflavin + 4--1-D-Ribitylamino-5-aminouracil  (cytosol_0)
   Genes: Shewanella_sp._A9_bc55__testmultiplegenomes.RAST.CDS.4338 or Shewanella_sp._A9_bc55__testmultiplegenomes.RAST.CDS.760

4. ATP:riboflavin 5'-phosphotransferase, EC 2.7.1.26
   ATP + Riboflavin <-> ADP + FMN + H+  (cytosol_0)
   Genes: Shewanella_sp._A9_bc55__testmultiplegenomes.RAST.CDS.4222

5. ATP:FMN adenylyltransferase, EC 2.7.7.2
   ATP + FMN -> PPi + FAD  (cytosol_0)
   Genes: Shewanella_sp._A9_bc55__testmultiplegenomes.RAST.CDS.4222

6. GTP 7 8 8 9 dihydrolase diphosphate forming, EC 3.5.4.25
   3 H2O + GTP -> PPi + Formate + 3 H+ + 2,5-Diamino-6-(5'-phosphoribosylamino)-4-pyrimidineone  (cytosol_0)
   Genes: Shewanella_sp._A9_bc55__testmultiplegenomes.RAST.CDS.1139 or Shewanella_sp._A9_bc55__testmultiplegenomes.RAST.CDS.4339

7. 2 5 Diamino 6 hydroxy 4 5 phosphoribosylamino pyrimidine 2 aminohydrolase, EC 3.5.4.26
   H2O + H+ + 2,5-Diamino-6-(5'-phosphoribosylamino)-4-pyrimidineone -> NH3 + 5-Amino-6--5-phosphoribosylaminouracil  (cytosol_0)
   Genes: Shewanella_sp._A9_bc55__testmultiplegenomes.RAST.CDS.1632 or Shewanella_sp._A9_bc55__testmultiplegenomes.RAST.CDS.4337

8. 5-amino-6-(5-phosphoribitylamino)uracil:NADP+ 1'-oxidoreductase, EC 1.1.1.193
   NADP + 5-Amino-6--5-phosphoribitylaminouracil <-> NADPH + H+ + 5-Amino-6--5-phosphoribosylaminouracil  (cytosol_0)
   Genes: Shewanella_sp._A9_bc55__testmultiplegenomes.RAST.CDS.4337

9. 2,5-diamino-6-ribitylamino-4(3H)-pyrimidinone 5'-phosphate deaminase, EC 3.5.4.-
   H2O + H+ + 2,5-diamino-6-ribitylamino-4(3H)-pyrimidinone 5'-phosphate -> NH3 + 5-Amino-6--5-phosphoribitylaminouracil  (cytosol_0)
   Genes: Shewanella_sp._A9_bc55__testmultiplegenomes.RAST.CDS.1632 or Shewanella_sp._A9_bc55__testmultiplegenomes.RAST.CDS.4337

Subsystem: Riboflavin metabolism